Citrate cycle (TCA cycle) in Riemerella anatipestifer (strain RA-GD)
Subsystem of Path2Models BMID000000142566, a genome-scale metabolic model of Riemerella anatipestifer (strain RA-GD). It holds 24 reactions and 17 genes.
The model assigns no subsystems; reactions are grouped by the KEGG pathway of their KEGG reaction, so a group may be only a fragment of its pathway. Arrows are two-way because the pipeline did not curate directions.

- H(+) + oxalatosuccinate(3-) <=> CO(2) + 2-oxoglutarate in the intracellular. oxalosuccinate carboxy-lyase (2-oxoglutarate-forming) (EC 1.1.1.41, 1.1.1.42, 4.1.1.-), encoded by RIA_2091.
- 2 H(+) + 2-oxoglutarate + Thiamine diphosphate <=> CO(2) + 3-Carboxy-1-hydroxypropyl-ThPP in the intracellular. R00621 (EC 1.2.4.2), encoded by RIA_1864 or RIA_1584 or RIA_1865.
- [Dihydrolipoyllysine-residue succinyltransferase] S-succinyldihydrolipoyllysine + Thiamine diphosphate <=> 3-Carboxy-1-hydroxypropyl-ThPP + Enzyme N6-(lipoyl)lysine in the intracellular. R03316 (EC 1.2.4.2), encoded by RIA_1864 or RIA_1584 or RIA_1865.
- H(+) + [Dihydrolipoyllysine-residue acetyltransferase] S-acetyldihydrolipoyllysine + Thiamine diphosphate <=> 2-Hydroxyethyl-ThPP + Enzyme N6-(lipoyl)lysine in the intracellular. R03270 (EC 1.2.4.1), encoded by RIA_0433 or RIA_1663 or RIA_0434 or RIA_1584.
- H(+) + H(+) + pyruvate + Thiamine diphosphate <=> CO(2) + 2-Hydroxyethyl-ThPP in the intracellular. pyruvate:thiamin diphosphate acetaldehydetransferase (decarboxylating) (EC 1.2.4.1, 2.2.1.6, 4.1.1.1), encoded by RIA_0433 or RIA_1663 or RIA_0434 or RIA_1584.
- CO(2) + ADP + phosphoenolpyruvate <=> ATP + oxaloacetate in the intracellular. ATP:oxaloacetate carboxy-lyase (transphosphorylating;phosphoenolpyruvate-forming) (EC 4.1.1.49), encoded by RIA_1121 or RIA_1953.
- H2O + acetyl-CoA(4-) + oxaloacetate <=> H(+) + CoA + citrate in the intracellular. acetyl-CoA:oxaloacetate C-acetyltransferase (thioester-hydrolysing) (EC 2.3.3.1, 2.3.3.3, 4.1.3.7), encoded by RIA_1364.
- H2O + cis-aconitate(3-) <=> citrate in the intracellular. citrate hydro-lyase (cis-aconitate-forming) (EC 4.2.1.3, 4.2.1.4), encoded by RIA_0372.
- CoA + citrate + ATP <=> acetyl-CoA(4-) + oxaloacetate + ADP + phosphate in the intracellular. acetyl-CoA:oxaloacetate C-acetyltransferase [(pro-S)-carboxymethyl-forming, ADP-phosphorylating] (EC 2.3.3.8, 4.1.3.6), encoded by RIA_1364.
- dihydrolipoylprotein + acetyl-CoA(4-) <=> CoA + [Dihydrolipoyllysine-residue acetyltransferase] S-acetyldihydrolipoyllysine in the intracellular. acetyl-CoA:enzyme N6-(dihydrolipoyl)lysine S-acetyltransferase (EC 2.3.1.12), encoded by RIA_0434 or RIA_0433 or RIA_1584 or RIA_1663.
- H(+) + CO(2) + reduced ferredoxin + acetyl-CoA(4-) <=> CoA + oxidized ferredoxin + pyruvate in the intracellular. pyruvate:ferredoxin 2-oxidoreductase (CoA-acetylating) (EC 1.2.7.-, 1.2.7.1), encoded by RIA_0433 or RIA_0434 or RIA_1584 or RIA_1663.
- 2 H(+) + CO(2) + 2 reduced ferredoxin + succinyl-CoA(5-) <=> CoA + 2 oxidized ferredoxin + 2-oxoglutarate in the intracellular. 2-oxoglutarate:ferredoxin oxidoreductase (decarboxylating) (EC 1.2.7.3), encoded by RIA_1584 or RIA_1864 or RIA_1865.
- NAD(+) + isocitrate(3-) <=> NADH(2-) + CO(2) + 2-oxoglutarate in the intracellular. Isocitrate:NAD+ oxidoreductase (decarboxylating) (EC 1.1.1.286, 1.1.1.41), encoded by RIA_2091.
- H(+) + oxaloacetate + GTP <=> CO(2) + GDP(2-) + phosphoenolpyruvate in the intracellular. GTP:oxaloacetate carboxy-lyase (adding GTP;phosphoenolpyruvate-forming) (EC 4.1.1.32), encoded by RIA_1121 or RIA_1953.
- H(+) + CO(2) + phosphoenolpyruvate + IDP <=> ITP(3-) + oxaloacetate in the intracellular. ITP:oxaloacetate carboxy-lyase (adding ITP; phosphoenolpyruvate-forming) (EC 4.1.1.32, 4.1.1.49), encoded by RIA_1121 or RIA_1953.
- H(+) + phosphate + IDP + succinyl-CoA(5-) <=> CoA + succinate(2-) + ITP(3-) in the intracellular. Succinate:CoA ligase (IDP-forming) (EC 6.2.1.4), encoded by RIA_0618 or RIA_1643.
- ADP + phosphate + succinyl-CoA(5-) <=> CoA + succinate(2-) + ATP in the intracellular. Succinate:CoA ligase (ADP-forming) (EC 6.2.1.4, 6.2.1.5), encoded by RIA_0618 or RIA_1643.
- H(+) + CoA + succinate(2-) + GTP <=> GDP(2-) + phosphate + succinyl-CoA(5-) in the intracellular. Succinate:CoA ligase (GDP-forming) (EC 6.2.1.4), encoded by RIA_0618 or RIA_1643.
- dihydrolipoylprotein + succinyl-CoA(5-) <=> CoA + [Dihydrolipoyllysine-residue succinyltransferase] S-succinyldihydrolipoyllysine in the intracellular. succinyl-CoA:enzyme N6-(dihydrolipoyl)lysine S-succinyltransferase (EC 2.3.1.61), encoded by RIA_1865 or RIA_1584 or RIA_1864.
- succinate(2-) + Ubiquinone <=> Ubiquinol + fumarate(2-) in the intracellular. Succinate:ubiquinone oxidoreductase (EC 1.3.5.1), encoded by RIA_1465 or RIA_1466 or RIA_1467.
- H(+) + NADH(2-) + oxaloacetate <=> NAD(+) + (S)-malate in the intracellular. (S)-malate:NAD+ oxidoreductase (EC 1.1.1.299, 1.1.1.37, 1.1.1.38), encoded by RIA_1625.
- H(+) + NADH(2-) + Enzyme N6-(lipoyl)lysine <=> dihydrolipoylprotein + NAD(+) in the intracellular. enzyme N6-(dihydrolipoyl)lysine:NAD+ oxidoreductase (EC 1.8.1.4), encoded by RIA_1584 or RIA_1864 or RIA_1865 or RIA_0433 or RIA_0434 or RIA_1663.
- H(+) + oxalatosuccinate(3-) + NADPH <=> NADP(+) + isocitrate(3-) in the intracellular. Isocitrate:NADP+ oxidoreductase (EC 1.1.1.42), encoded by RIA_2091.
- H2O + cis-aconitate(3-) <=> isocitrate(3-) in the intracellular. isocitrate hydro-lyase (cis-aconitate-forming) (EC 4.2.1.3), encoded by RIA_0372.